AGORA2 Helicobacter pylori HP260AFi: O-glycan degradation
Organism: Helicobacter pylori HP260AFi
4 reactions and 1 gene.
Reactions are grouped by the subsystem they have in other AGORA2 strains.

1. GD1b synthase (GD1BS)
   CMP-N-acetyl-beta-neuraminate(2-) + ganglioside GM1 <-> CMP + GD1b + H+  (cytoplasm)
   Genes: HMPREF1448_RS08550

2. GD2 synthase (GD2S)
   N-Acetyl-D-galactosaminyl-1,4-beta-N-acetylneuraminyl-2,3-alpha-D- galactosyl-1,4-beta-D-glucosylceramide + CMP-N-acetyl-beta-neuraminate(2-) <-> CMP + GD2 + H+  (cytoplasm)
   Genes: HMPREF1448_RS08550

3. GQ1 synthase (GQ1S)
   CMP-N-acetyl-beta-neuraminate(2-) + GT1a <-> CMP + GQ1 + H+  (cytoplasm)
   Genes: HMPREF1448_RS08550

4. GT1b synthase (GT1BS)
   CMP-N-acetyl-beta-neuraminate(2-) + N-acetylneuraminosyl-D-galactosyl-N-acetyl-D-galactosaminyl-(N-acetylneuraminosyl)-D-galactosyl-D-glucosylceramide dianion <-> CMP + GT1b + H+  (cytoplasm)
   Genes: HMPREF1448_RS08550